One subsystem of . (ModelSEED/MicrobiomeNotebooks), a genome-scale metabolic model of Coprococcus eutactus ATCC 27759: 6 reactions and 5 genes.
The model file names no subsystems; reactions are grouped by the subsystem or pathway that their identifiers have in BiGG, VMH, KEGG or MetaCyc, so a group may be only a fragment of its pathway.

1. 3-oxo-glutaryl-[acp] methyl ester synthase
   Malonyl-acyl-carrierprotein- + Malonyl-acp-methyl-ester ⇌ CO2 + ACP + 3-Ketoglutaryl-ACP-methyl-ester  (cytosol)
   Genes: MKNBNH_00570 or MKNBNH_01230

2. 3-oxo-glutaryl-[acp] methyl ester reductase, EC 1.1.1.100
   NADPH + H+ + 3-Ketoglutaryl-ACP-methyl-ester ⇌ NADP + 3-Hydroxyglutaryl-ACP-methyl-ester  (cytosol)
   Genes: MKNBNH_01220

3. 3-oxo-pimeloyl-[acp] methyl ester reductase, EC 1.1.1.100
   NADPH + H+ + 3-Ketopimeloyl-ACP-methyl-esters ⇌ NADP + 3-hydroxypimeloyl-ACP-methyl-esters  (cytosol)
   Genes: MKNBNH_01220 or MKNBNH_01220

4. RXN-11482, EC 1.3.1.10
   NADPH + H+ + Enoylpimeloyl-ACP-methyl-esters ⇌ NADP + O-[S-(6-methoxycarbonylhexanoyl)pantetheine-4'-phosphoryl]-L-serine(1-) residue  (cytosol)
   Genes: MKNBNH_00525

5. RXN-11478, EC 1.3.1.10
   NADPH + H+ + Enoylglutaryl-ACP-methyl-esters ⇌ NADP + Glutaryl-ACP-methyl-esters  (cytosol)
   Genes: MKNBNH_00525

6. biotin synthase, EC 2.8.1.6
   2 S-Adenosyl-L-methionine + L-Cysteine + Dethiobiotin → L-Alanine + 2 L-Methionine + BIOT + 2 5'-Deoxyadenosine  (cytosol)
   Genes: MKNBNH_10115

Subsystem: biotin biosynthesis I